One subsystem of Lactobacillus plantarum strain Nizo2494 (Tjmoutinho/Lactobacillus), a genome-scale metabolic model of Lactiplantibacillus plantarum: 22 reactions and 20 genes.
The model file names no subsystems; reactions are grouped by the subsystem or pathway that their identifiers have in BiGG, VMH, KEGG or MetaCyc, so a group may be only a fragment of its pathway.

1. Creatinine iminohydrolase, EC 3.5.4.1, 3.5.4.21
   H2O + H+ + Creatinine ⇌ NH3 + N-Methylhydantoin  (cytosol)
   Genes: 1590_._205_._peg_._308

2. 1-Pyrroline-4-hydroxy-2-carboxylate aminohydrolase (decyclizing), EC 3.5.4.22
   NH3 + 2,5-Dioxopentanoate → H2O + H+ + 1-Pyrroline-4-hydroxy-2-carboxylate  (cytosol)
   Genes: 1590_._205_._peg_._310

3. gamma-glutamyl-gamma aminobutyric acid dehydrogenase, EC 1.2.1.-
   H2O + NADP + gamma-glutamyl-gamma-butyraldehyde → NADPH + 2 H+ + gamma-Glutamyl-GABA  (cytosol)
   Genes: 1590_._205_._peg_._2599

4. N2-Acetyl-L-ornithine:2-oxoglutarate aminotransferase, EC 2.6.1.11
   2-Oxoglutarate + N-Acetylornithine ⇌ L-Glutamate + 2-Acetamido-5-oxopentanoate  (cytosol)
   Genes: 1590_._205_._peg_._3147

5. ATP:L-glutamate 5-phosphotransferase, EC 2.7.2.11
   ATP + L-Glutamate ⇌ ADP + L-Glutamyl 5-phosphate  (cytosol)
   Genes: 1590_._205_._peg_._1300

6. L-glutamate-5-semialdehyde:NADP+ 5-oxidoreductase (phosphorylating), EC 1.2.1.41
   NADPH + H+ + L-Glutamyl 5-phosphate → NADP + Phosphate + L-Glutamate5-semialdehyde  (cytosol)
   Genes: 1590_._205_._peg_._1301

7. L-glutamate 5-semialdehyde dehydratase (spontaneous)
   L-Glutamate5-semialdehyde → H2O + H+ + 1-Pyrroline-5-carboxylate  (cytosol)

8. L-Proline:NADP+ 5-oxidoreductase, EC 1.5.1.2
   NADP + L-Proline ⇌ NADPH + 2 H+ + 1-Pyrroline-5-carboxylate  (cytosol)
   Genes: 1590_._205_._peg_._1008

9. L-Proline:NAD+ 5-oxidoreductase, EC 1.5.1.2
   NAD + L-Proline ⇌ NADH + 2 H+ + 1-Pyrroline-5-carboxylate  (cytosol)
   Genes: 1590_._205_._peg_._1008

10. Acetyl-CoA:L-glutamate N-acetyltransferase, EC 2.3.1.1
   Acetyl-CoA + L-Glutamate → CoA + H+ + N-Acetyl-L-glutamate  (cytosol)
   Genes: 1590_._205_._peg_._3149

11. N2-Acetyl-L-ornithine:L-glutamate N-acetyltransferase, EC 2.3.1.35
   L-Glutamate + N-Acetylornithine ⇌ Ornithine + N-Acetyl-L-glutamate  (cytosol)
   Genes: 1590_._205_._peg_._3149

12. L-ornithine carboxy-lyase (putrescine-forming), EC 4.1.1.17
   Ornithine + H+ → CO2 + Putrescine  (cytosol)
   Genes: 1590_._205_._peg_._85

13. L-Arginine:4-aminobutanoate amidinotransferase, EC 2.1.4.1
   L-Arginine + GABA ⇌ Ornithine + 4-Guanidinobutanoate  (cytosol)
   Genes: 1590_._205_._peg_._2574 or 1590_._205_._peg_._564

14. Carbamoyl-phosphate:L-ornithine carbamoyltransferase, EC 2.1.3.3
   Ornithine + Carbamoylphosphate → Phosphate + H+ + Citrulline  (cytosol)
   Genes: 1590_._205_._peg_._3146

15. ATP:N-acetyl-L-glutamate 5-phosphotransferase, EC 2.7.2.8
   ATP + N-Acetyl-L-glutamate ⇌ ADP + n-acetylglutamyl-phosphate  (cytosol)
   Genes: 1590_._205_._peg_._3148 or 1590_._205_._peg_._3148

16. N-acetyl-L-glutamate-5-semialdehyde:NADP+ 5-oxidoreductase (phosphrylating), EC 1.2.1.38
   NADPH + H+ + n-acetylglutamyl-phosphate → NADP + Phosphate + 2-Acetamido-5-oxopentanoate  (cytosol)
   Genes: 1590_._205_._peg_._3150

17. 4-Guanidinobutanamide amidohydrolase, EC 3.5.1.4
   H2O + 4-Guanidinobutanamide → NH3 + 4-Guanidinobutanoate  (cytosol)
   Genes: 1590_._205_._peg_._3224

18. carbamoyl-phosphate:N2-acetyl-L-ornithine carbamoyltransferase, EC 2.1.3.9
   Carbamoylphosphate + N-Acetylornithine → Phosphate + H+ + N-Acetyl-L-citrulline  (cytosol)
   Genes: 1590_._205_._peg_._2862 or 1590_._205_._peg_._565

19. 4-Aminobutyraldehyde:NAD+ oxidoreductase, EC 1.2.1.3
   H2O + NADP + 4-Aminobutanal → NADPH + 2 H+ + GABA  (cytosol)
   Genes: 1590_._205_._peg_._1326

20. 4-aminobutanal:NAD+ 1-oxidoreductase, EC 1.2.1.-, 1.2.1.19, 1.2.1.3
   H2O + NAD + 4-Aminobutanal → NADH + 2 H+ + GABA  (cytosol)
   Genes: 1590_._205_._peg_._1326 or 1590_._205_._peg_._2599

21. rxn05126, EC 1.2.1.-
   H2O + NAD + gamma-glutamyl-gamma-butyraldehyde → NADH + 2 H+ + gamma-Glutamyl-GABA  (cytosol)
   Genes: 1590_._205_._peg_._2599

22. Urea-1-carboxylate amidohydrolase, EC 3.5.1.54
   H2O + 3 H+ + Allophanate → 2 CO2 + 2 NH3  (cytosol)
   Genes: 1590_._205_._peg_._2125 and 1590_._205_._peg_._2126

Subsystem: Arginine and proline metabolism